Purine catabolism in Prevotella bryantii C21a
Subsystem of AGORA 1.03 Prevotella bryantii C21a, a genome-scale metabolic model of Prevotella bryantii C21a. It holds 10 reactions and 12 genes.

- 5-amino-1-(5-phospho-D-ribosyl)imidazole-4-carboxylate + H+ -> 5-amino-1-(5-phospho-D-ribosyl)imidazole + CO2 in the cytosol. 5aizc decarboxylase, encoded by (g.208709.CDS.1724 and unknown gene) or g.208709.CDS.1724.
- H2O + IMP -> Inosine + phosphate in the cytosol. 5-Nucleotidase (IMP) (EC 3.1.3.5, 3.1.3.99), encoded by g.208709.CDS.1422 or g.208709.CDS.1267 or g.208709.CDS.1616 or g.208709.CDS.2419.
- Inosine + phosphate <-> Hypoxanthine + alpha-D-Ribose 1-phosphate in the cytosol. Purine-Nucleoside Phosphorylase (Inosine) (EC 2.4.2.1, 2.4.2.15), encoded by g.208709.CDS.490 or g.208709.CDS.384 or g.208709.CDS.1382.
- Deoxyinosine + phosphate <-> 2-Deoxy-D-ribose 1-phosphate + Hypoxanthine in the cytosol. Purine-Nucleoside Phosphorylase (Deoxyinosine) (EC 2.4.2.1, 2.4.2.4), encoded by g.208709.CDS.1382 or g.208709.CDS.384 or g.208709.CDS.490.
- 2-deoxyadenosine + phosphate <-> 2-Deoxy-D-ribose 1-phosphate + Adenine in the cytosol. Purine-Nucleoside Phosphorylase (Deoxyadenosine) (EC 2.4.2.1), encoded by g.208709.CDS.1382 or g.208709.CDS.490 or g.208709.CDS.384.
- Deoxyguanosine + phosphate <-> 2-Deoxy-D-ribose 1-phosphate + Guanine in the cytosol. Purine-Nucleoside Phosphorylase (Deoxyguanosine) (EC 2.4.2.1, 2.4.2.4), encoded by g.208709.CDS.490 or g.208709.CDS.384 or g.208709.CDS.1382.
- Guanine + H2O + H+ -> Ammonium + Xanthine in the cytosol. Guanine Deaminase (EC 3.5.4.3), encoded by g.208709.CDS.1612.
- Diphosphate + Xanthosine 5-phosphate <-> 5-Phospho-alpha-D-ribose 1-diphosphate + Xanthine in the cytosol. Xanthine phosphoribosyltransferase, reversible, encoded by g.208709.CDS.1097 or g.208709.CDS.57.
- Guanosine + phosphate <-> Guanine + alpha-D-Ribose 1-phosphate in the cytosol. Purine-Nucleoside Phosphorylase (Guanosine) (EC 2.4.2.1, 2.4.2.15), encoded by g.208709.CDS.1382 or g.208709.CDS.490 or g.208709.CDS.384.
- H2O + Ureidoglycine <-> Ammonium + (-)-Ureidoglycolate in the cytosol. Ureidoglycine aminohydrolase, encoded by g.208709.CDS.468.